A KEGG organism pathway
Organism: Campylobacter blaseri (Prokaryotes > Bacteria > Campylobacterota > Campylobacter)
Derived from the reference map by orthology, which does not show that the pathway is active here.

[Reactions]
  2-Hydroxymuconate <=> gamma-Oxalocrotonate (R03966, EC 5.3.2.6). Catalysed by 4-oxalocrotonate tautomerase: CBLAS_0196.
  2-Hydroxy-5-methyl-cis,cis-muconate <=> 2-Oxo-5-methyl-cis-muconate (R05389, EC 5.3.2.6). Catalysed by 4-oxalocrotonate tautomerase: CBLAS_0196.

The pathway described above: Degradation of aromatic compounds - Campylobacter blaseri
KEGG pathway cbla01220
Class: Pathway map
